. (ModelSEED/MicrobiomeNotebooks): Propanoate metabolism
Organism: Slackia exigua ATCC 700122
5 reactions and 9 genes.
The model file names no subsystems; reactions are grouped by the subsystem or pathway that their identifiers have in BiGG, VMH, KEGG or MetaCyc, so a group may be only a fragment of its pathway.

- NADPH + H+ + 2-Oxopropanal <-> NADP + Acetol in the cytosol. aldose reductase (methylglyoxal) (EC 1.1.1.-), encoded by BMFKAM_05515 or BMFKAM_07035.
- NADH + H+ + Propanal <-> NAD + Optal in the cytosol. Propane-1,3-diol:NAD+ 1-oxidoreductase (EC 1.1.1.1, 1.1.1.202), encoded by BMFKAM_03330 or BMFKAM_03410 or BMFKAM_06345 or BMFKAM_06420.
- CoA + 2-Oxobutyrate + 2 Oxidizedferredoxin -> CO2 + H+ + Propionyl-CoA + 2 Reducedferredoxin in the cytosol. 2-oxobutanoate:ferredoxin 2-oxidoreductase (CoA-propanoylating) (EC 1.2.7.1, 1.2.7.2), encoded by BMFKAM_02840.
- Phosphate + Propionyl-CoA <-> CoA + Propionyl phosphate in the cytosol. propanoyl-CoA:phosphate propanoyltransferase (EC 2.3.1.-, 2.3.1.222, 2.3.1.8), encoded by BMFKAM_02640 or BMFKAM_04300.
- NH3 + 2-Oxobutyrate -> 1-Aminocyclopropane-1-carboxylate + H2O in the cytosol. 1-aminocyclopropane-1-carboxylate aminohydrolase (isomerizing) (EC 3.5.99.7, 4.1.99.4-), no gene assigned.

Genes: BMFKAM_02640, BMFKAM_04300, BMFKAM_05515, BMFKAM_07035, BMFKAM_03330, BMFKAM_03410, BMFKAM_06345, BMFKAM_06420, BMFKAM_02840